AGORA 1.03 Bifidobacterium coryneforme DSM 20216: NAD metabolism
Organism: Bifidobacterium coryneforme DSM 20216
12 reactions and 6 genes.

reaction | equation | compartment | EC | gene rule | PMID
NAD Kinase | ATP + NAD+ → ADP + H+ + NADP+ | cytosol | 2.7.1.23 | g.244860.CDS.658 | -
NAD kinase (dTTP) | dTTP + NAD+ → dTDP + H+ + NADP+ | cytosol | 2.7.1.23 | g.244860.CDS.658 | -
NAD Nucleosidase | H2O + NAD+ → ADPribose + H+ + Nicotinamide | cytosol | 3.2.2.5, 3.2.2.6, 3.5.1.- | - | -
nicotinamidase | H2O + Nicotinamide → Nicotinate + Ammonium | cytosol | 3.5.1.19 | - | -
NAPRTase | H+ + Nicotinate + 5-Phospho-alpha-D-ribose 1-diphosphate → Nicotinate D-ribonucleotide + Diphosphate | cytosol | 2.4.2.11 | g.244860.CDS.262 | -
Nicotinate-Nucleotide Adenylyltransferase | ATP + H+ + Nicotinate D-ribonucleotide → Deamino-NAD+ + Diphosphate | cytosol | 2.7.7.1, 2.7.7.18 | g.244860.CDS.689 or g.244860.CDS.689 | -
NAD synthase (nh3) | ATP + Deamino-NAD+ + Ammonium → AMP + H+ + NAD+ + Diphosphate | cytosol | 6.3.1.5, 6.3.5.1 | g.244860.CDS.782 | -
NAD Synthase (Glutamine-Hydrolysing) | ATP + Deamino-NAD+ + L-glutamine + H2O → AMP + L-glutamate(1-) + H+ + NAD+ + Diphosphate | cytosol | 6.3.5.1 | g.244860.CDS.782 | -
Nicotinate-nucleotide dimethylbenzimidazole phosphoribosyltransferase | 5,6-Dimethylbenzimidazole + Nicotinate D-ribonucleotide → N1-(5-Phospho-alpha-D-ribosyl)-5,6-dimethylbenzimidazole + H+ + Nicotinate | cytosol | 2.4.2.21 | unknown gene | -
nicotinamide-nucleotide adenylyltransferase | ATP + H+ + NMN → NAD+ + Diphosphate | cytosol | 2.7.7.1, 2.7.7.18 | g.244860.CDS.689 | -
NMN phosphatase | ADP + H+ + NMN → ATP + N-Ribosylnicotinamide | cytosol | - | g.244860.CDS.1189 | -
Nicotinate-Nucleotide Diphosphorylase (Carboxylating) | 2 H+ + 5-Phospho-alpha-D-ribose 1-diphosphate + quinolinate(2-) → CO2 + Nicotinate D-ribonucleotide + Diphosphate | cytosol | 2.4.2.19 | g.244860.CDS.821 | -